Redox Metabolism in an organism or community that the file does not name
Subsystem of SRR9205911.asm1 (Gibbons-Lab/2021_microbiome_course_data), a genome-scale metabolic model of an organism or community that the file does not name. It holds 4 reactions and 4 genes.
The model file names no subsystems; reactions are grouped by the subsystem or pathway that their identifiers have in BiGG, VMH, KEGG or MetaCyc, so a group may be only a fragment of its pathway.

1. CYTBD2
   2 H+ [cytosol] + Menaquinol 8 [cytosol] + 0.5 O2 [cytosol] -> H2O [cytosol] + 2 H+ [extracellular space] + Menaquinone 8 [cytosol]
   Genes: k141_1_112 and k141_43_70

2. Nitronate Monooxygenase
   Ethanolamine + Reduced FMN + O2 -> Acetaldehyde + FMN C17H19N4O9P + Nitrite + 6 H+  (cytosol)
   Genes: k141_27_20

3. CMCBTFL
   Carboxymycobactin T (R=8 carbon, final carbon is carboxyl group) [cytosol] + Iron (Fe3+) [extracellular space] -> Iron(III) chelated carboxymycobactin T (R=8 carbon, final carbon is carboxyl group) [cytosol]
   Genes: k141_13_35

4. CMCBTFU
   Iron(III) chelated carboxymycobactin T (R=8 carbon, final carbon is carboxyl group) -> Carboxymycobactin T (R=8 carbon, final carbon is carboxyl group) + Iron (Fe3+) + H+  (cytosol)
   Genes: k141_13_35